Aminobenzoate degradation in Arcobacter butzleri (strain RM4018)
Subsystem of Path2Models BMID000000140660, a genome-scale metabolic model of Arcobacter butzleri (strain RM4018). It holds 1 reaction and 1 gene.
The model assigns no subsystems; reactions are grouped by the KEGG pathway of their KEGG reaction, so a group may be only a fragment of its pathway. Arrows are two-way because the pipeline did not curate directions.

- CoA + 3-hydroxy-5- oxohexanoyl-CoA <-> acetyl-CoA(4-) + (S)-3-hydroxybutanoyl-CoA(4-) in the intracellular. R07833 (EC 2.3.1.-), encoded by ABU_RS08685 [Abu_1737].